Transport in an organism or community that the file does not name
Subsystem of iGint (maureencarey/paradigm), a genome-scale metabolic model of an organism or community that the file does not name. It holds 64 reactions.
The model file names no subsystems; reactions are grouped by the subsystem or pathway that their identifiers have in BiGG, VMH, KEGG or MetaCyc, so a group may be only a fragment of its pathway.

1. D-fructose transport via PEP:Pyr PTS (FRUpts)
   D-Fructose [extracellular] + Phosphoenolpyruvate [cytoplasm] -> D-Fructose 1-phosphate [cytoplasm] + Pyruvate [cytoplasm]

2. Sulfate transport via ABC system (SULabc), EC 3.6.3.25
   ATP [cytoplasm] + H2O [cytoplasm] + Sulfate [extracellular] -> ADP [cytoplasm] + H+ [cytoplasm] + Phosphate [cytoplasm] + Sulfate [cytoplasm]

3. Thiosulfate transport via ABC system (TSULabc), EC 3.6.3.25
   ATP [cytoplasm] + H2O [cytoplasm] + Thiosulfate [extracellular] -> ADP [cytoplasm] + H+ [cytoplasm] + Phosphate [cytoplasm] + Thiosulfate [cytoplasm]

4. D-methionine transport via ABC system (METDabc)
   ATP [cytoplasm] + H2O [cytoplasm] + D-Methionine [extracellular] -> ADP [cytoplasm] + H+ [cytoplasm] + D-Methionine [cytoplasm] + Phosphate [cytoplasm]

5. Proline betaine transport in via ABC system (PROLBabc), EC 3.6.3.32
   ATP [cytoplasm] + H2O [cytoplasm] + Proline betaine [extracellular] -> ADP [cytoplasm] + H+ [cytoplasm] + Phosphate [cytoplasm] + Proline betaine [cytoplasm]

6. L-isoleucine transport via ABC system (ILEabc)
   ATP [cytoplasm] + H2O [cytoplasm] + L-Isoleucine [extracellular] -> ADP [cytoplasm] + H+ [cytoplasm] + L-Isoleucine [cytoplasm] + Phosphate [cytoplasm]

7. Spermidine transport via ABC system (SPMDabc), EC 3.6.3.31
   ATP [cytoplasm] + H2O [cytoplasm] + Spermidine [extracellular] -> ADP [cytoplasm] + H+ [cytoplasm] + Phosphate [cytoplasm] + Spermidine [cytoplasm]

8. L-valine transport via ABC system (VALabc)
   ATP [cytoplasm] + H2O [cytoplasm] + L-Valine [extracellular] -> ADP [cytoplasm] + H+ [cytoplasm] + Phosphate [cytoplasm] + L-Valine [cytoplasm]

9. Iron (III) transport via ABC system (FE3abc), EC 3.6.3.30
   ATP [cytoplasm] + Iron (Fe3+) [extracellular] + H2O [cytoplasm] -> ADP [cytoplasm] + Iron (Fe3+) [cytoplasm] + H+ [cytoplasm] + Phosphate [cytoplasm]

10. Putrescine transport via ABC system (PTRCabc), EC 3.6.3.31
   ATP [cytoplasm] + H2O [cytoplasm] + Putrescine [extracellular] -> ADP [cytoplasm] + H+ [cytoplasm] + Phosphate [cytoplasm] + Putrescine [cytoplasm]

11. Na+/K+ Exchanging ATPase (NaKt_1), EC 3.6.3.9
   ATP [cytoplasm] + H2O [cytoplasm] + Potassium [extracellular] + Sodium [cytoplasm] -> ADP [cytoplasm] + H+ [cytoplasm] + Potassium [cytoplasm] + Sodium [extracellular] + Phosphate [cytoplasm]

12. Inositol transport in via ABC transport (INSTabc)
   ATP [cytoplasm] + H2O [cytoplasm] + Myo-Inositol [extracellular] -> ADP [cytoplasm] + H+ [cytoplasm] + Myo-Inositol [cytoplasm] + Phosphate [cytoplasm]

13. Arsenobetaine transport in via ABC system (ARSENBabc)
   ARSENOBETAINE C5H11AsO2 [extracellular] + ATP [cytoplasm] + H2O [cytoplasm] -> ADP [cytoplasm] + ARSENOBETAINE C5H11AsO2 [cytoplasm] + H+ [cytoplasm] + Phosphate [cytoplasm]

14. Calcium efflux  via ABC system (CA2abc1), EC 3.6.3.8
   ATP [cytoplasm] + Calcium [cytoplasm] + H2O [cytoplasm] -> ADP [cytoplasm] + Calcium [extracellular] + H+ [cytoplasm] + Phosphate [cytoplasm]

15. Ferrichrome transport via ABC system (FERRICHabc)
   ATP [cytoplasm] + Ferrichrome C24H38FeN9O11 [extracellular] + H2O [cytoplasm] -> ADP [cytoplasm] + Ferrichrome C24H38FeN9O11 [cytoplasm] + H+ [cytoplasm] + Phosphate [cytoplasm]

16. L-alanine transport via ABC system (ALAabc)
   L-Alanine [extracellular] + ATP [cytoplasm] + H2O [cytoplasm] -> ADP [cytoplasm] + L-Alanine [cytoplasm] + H+ [cytoplasm] + Phosphate [cytoplasm]

17. Cobalt transport via ABC system (COabc)
   ATP [cytoplasm] + Co2+ [extracellular] + H2O [cytoplasm] -> ADP [cytoplasm] + Co2+ [cytoplasm] + H+ [cytoplasm] + Phosphate [cytoplasm]

18. L-leucine transport via ABC system (LEUabc)
   ATP [cytoplasm] + H2O [cytoplasm] + L-Leucine [extracellular] -> ADP [cytoplasm] + H+ [cytoplasm] + L-Leucine [cytoplasm] + Phosphate [cytoplasm]

19. Maltose transport via ABC system (MALTabc), EC 3.6.3.19
   ATP [cytoplasm] + H2O [cytoplasm] + Maltose [extracellular] -> ADP [cytoplasm] + H+ [cytoplasm] + Maltose [cytoplasm] + Phosphate [cytoplasm]

20. L-proline transport via ABC system (PROabc)
   ATP [cytoplasm] + H2O [cytoplasm] + L-Proline [extracellular] -> ADP [cytoplasm] + H+ [cytoplasm] + Phosphate [cytoplasm] + L-Proline [cytoplasm]

21. Zinc transport via ABC system (ZNabc), EC 3.6.3.5
   ATP [cytoplasm] + H2O [cytoplasm] + Zinc [extracellular] -> ADP [cytoplasm] + H+ [cytoplasm] + Phosphate [cytoplasm] + Zinc [cytoplasm]

22. Iron  III  dicitrate transport via ABC system (FEDCabc)
   ATP [cytoplasm] + 2 Citrate [extracellular] + Iron (Fe3+) [extracellular] + H2O [cytoplasm] -> ADP [cytoplasm] + 2 Citrate [cytoplasm] + Iron (Fe3+) [cytoplasm] + H+ [cytoplasm] + Phosphate [cytoplasm]

23. L-glutamine transport via ABC system (GLNabc), EC 3.6.3.21
   ATP [cytoplasm] + L-Glutamine [extracellular] + H2O [cytoplasm] -> ADP [cytoplasm] + L-Glutamine [cytoplasm] + H+ [cytoplasm] + Phosphate [cytoplasm]

24. Iron (II) transport via ABC system (FE2abc)
   ATP [cytoplasm] + Fe2+ [extracellular] + H2O [cytoplasm] -> ADP [cytoplasm] + Fe2+ [cytoplasm] + H+ [cytoplasm] + Phosphate [cytoplasm]

25. Glycine betaine transport via ABC system (GLYBabc)
   ATP [cytoplasm] + Glycine betaine [extracellular] + H2O [cytoplasm] -> ADP [cytoplasm] + Glycine betaine [cytoplasm] + H+ [cytoplasm] + Phosphate [cytoplasm]

26. Sn-Glycerol 3-phosphate transport via ABC system (GLYC3Pabc), EC 3.6.3.20
   ATP [cytoplasm] + Glycerol 3-phosphate [extracellular] + H2O [cytoplasm] -> ADP [cytoplasm] + Glycerol 3-phosphate [cytoplasm] + H+ [cytoplasm] + Phosphate [cytoplasm]

27. L-methionine transport via ABC system (METabc)
   ATP [cytoplasm] + H2O [cytoplasm] + L-Methionine [extracellular] -> ADP [cytoplasm] + H+ [cytoplasm] + L-Methionine [cytoplasm] + Phosphate [cytoplasm]

28. Magnesium transport via ABC system (MG2abc), EC 3.6.3.2
   ATP [cytoplasm] + H2O [cytoplasm] + Magnesium [extracellular] -> ADP [cytoplasm] + H+ [cytoplasm] + Magnesium [cytoplasm] + Phosphate [cytoplasm]

29. Manganese transport via ABC system (MNabc), EC 3.6.3.35
   ATP [cytoplasm] + H2O [cytoplasm] + Manganese [extracellular] -> ADP [cytoplasm] + H+ [cytoplasm] + Manganese [cytoplasm] + Phosphate [cytoplasm]

30. Nickel transport via ABC system (NIabc), EC 3.6.3.24
   ATP [cytoplasm] + H2O [cytoplasm] + Nickel [extracellular] -> ADP [cytoplasm] + H+ [cytoplasm] + Nickel [cytoplasm] + Phosphate [cytoplasm]

31. H+-exporting ATPase (ATPS1), EC 3.6.3.6
   ATP [cytoplasm] + H2O [cytoplasm] + H+ [cytoplasm] -> ADP [cytoplasm] + 2 H+ [extracellular] + Phosphate [cytoplasm]

32. Cadmium transport out via ABC system (CD2abc1), EC 3.6.3.3, 3.6.3.46
   ATP [cytoplasm] + Cadmium [cytoplasm] + H2O [cytoplasm] -> ADP [cytoplasm] + Cadmium [extracellular] + H+ [cytoplasm] + Phosphate [cytoplasm]

33. Arbutin transport via PEPPyr PTS (ARBTpts)
   Arbutin [extracellular] + Phosphoenolpyruvate [cytoplasm] -> Arbutin 6-phosphate [cytoplasm] + Pyruvate [cytoplasm]

34. Choline transport via ABC system (CHLabc)
   ATP [cytoplasm] + Choline [extracellular] + H2O [cytoplasm] -> ADP [cytoplasm] + Choline [cytoplasm] + H+ [cytoplasm] + Phosphate [cytoplasm]

35. Molybdate transport via ABC system (MOBDabc), EC 3.6.3.29
   ATP [cytoplasm] + H2O [cytoplasm] + Molybdate [extracellular] -> ADP [cytoplasm] + H+ [cytoplasm] + Molybdate [cytoplasm] + Phosphate [cytoplasm]

36. Taurine transport via ABC system (TAURabc), EC 3.6.3.36
   ATP [cytoplasm] + H2O [cytoplasm] + Taurine [extracellular] -> ADP [cytoplasm] + H+ [cytoplasm] + Phosphate [cytoplasm] + Taurine [cytoplasm]

37. D-mannose transport via PEP:Pyr PTS (MANpts)
   D-Mannose [extracellular] + Phosphoenolpyruvate [cytoplasm] -> D-Mannose 6-phosphate [cytoplasm] + Pyruvate [cytoplasm]

38. L-carnitine transport via ABC system (CRNabc)
   ATP [cytoplasm] + L-Carnitine [extracellular] + H2O [cytoplasm] -> ADP [cytoplasm] + L-Carnitine [cytoplasm] + H+ [cytoplasm] + Phosphate [cytoplasm]

39. Sucrose transport via PEP:Pyr PTS (SUCpts)
   Phosphoenolpyruvate [cytoplasm] + Sucrose [extracellular] -> Pyruvate [cytoplasm] + Sucrose 6-phosphate [cytoplasm]

40. D-glucosamine transport via PEP:Pyr PTS (GAMpts)
   D-Glucosamine [extracellular] + Phosphoenolpyruvate [cytoplasm] -> D-Glucosamine 6-phosphate [cytoplasm] + Pyruvate [cytoplasm]

41. Hexadecanoate transport via proton symport (HDCAt2)
   H+ [extracellular] + Hexadecanoate (n-C16:0) [extracellular] -> H+ [cytoplasm] + Hexadecanoate (n-C16:0) [cytoplasm]

42. N-Acetyl-D-glucosamine transport via PEP:Pyr PTS (ACGApts)
   N-Acetyl-D-glucosamine [extracellular] + Phosphoenolpyruvate [cytoplasm] -> N-Acetyl-D-glucosamine 6-phosphate [cytoplasm] + Pyruvate [cytoplasm]

43. Choline sulfate transport in via ABC system (CHOLSabc_1)
   ATP [cytoplasm] + Choline sulfate [extracellular] + H2O [cytoplasm] -> ADP [cytoplasm] + Choline sulfate [cytoplasm] + H+ [cytoplasm] + Phosphate [cytoplasm]

44. Manganese transport in via proton symport (MNt2)
   H+ [extracellular] + Manganese [extracellular] -> H+ [cytoplasm] + Manganese [cytoplasm]

45. Crotonobetaine transport in via ABC system (CTBTabc)
   ATP [cytoplasm] + Crotonobetaine [extracellular] + H2O [cytoplasm] -> ADP [cytoplasm] + Crotonobetaine [cytoplasm] + H+ [cytoplasm] + Phosphate [cytoplasm]

46. Mannitol transport via PEP:Pyr PTS (MNLpts)
   D-Mannitol [extracellular] + Phosphoenolpyruvate [cytoplasm] -> D-Mannitol 1-phosphate [cytoplasm] + Pyruvate [cytoplasm]

47. Bicarbonate transport via ABC (HCO3abc)
   ATP [cytoplasm] + H2O [cytoplasm] + Bicarbonate [extracellular] -> ADP [cytoplasm] + H+ [cytoplasm] + Bicarbonate [cytoplasm] + Phosphate [cytoplasm]

48. Sodium proton antiporter (H:NA is 2) (NAt3_2)
   2 H+ [extracellular] + Sodium [cytoplasm] -> 2 H+ [cytoplasm] + Sodium [extracellular]

49. Galactitol transport via PEP:Pyr PTS (GALTpts)
   Galactitol [extracellular] + Phosphoenolpyruvate [cytoplasm] -> Galactitol 1-phosphate [cytoplasm] + Pyruvate [cytoplasm]

50. Maltose transport via PEP:Pyr PTS (MALTpts)
   Maltose [extracellular] + Phosphoenolpyruvate [cytoplasm] -> Maltose 6'-phosphate [cytoplasm] + Pyruvate [cytoplasm]

51. ATP synthase three protons for one ATP (ATPS3r)
   ADP [cytoplasm] + 3 H+ [extracellular] + Phosphate [cytoplasm] -> ATP [cytoplasm] + H2O [cytoplasm] + 2 H+ [cytoplasm]

52. D-glucose transport via PEP:Pyr PTS (GLCpts)
   D-Glucose [extracellular] + Phosphoenolpyruvate [cytoplasm] -> D-Glucose 6-phosphate [cytoplasm] + Pyruvate [cytoplasm]

53. Trehalose transport via PEP:Pyr PTS (TREpts), EC 2.7.1.69
   Phosphoenolpyruvate [cytoplasm] + Trehalose [extracellular] -> Pyruvate [cytoplasm] + Alpha,alpha'-Trehalose 6-phosphate [cytoplasm]

54. Heme transport via ABC system (HEMEti), EC 3.6.3.41
   ATP [cytoplasm] + H2O [cytoplasm] + Protoheme C34H30FeN4O4 [extracellular] -> ADP [cytoplasm] + H+ [cytoplasm] + Protoheme C34H30FeN4O4 [cytoplasm] + Phosphate [cytoplasm]

55. D-glucose transport via ABC system (GLCabc), EC 3.6.3.17
   ATP [cytoplasm] + D-Glucose [extracellular] + H2O [cytoplasm] -> ADP [cytoplasm] + D-Glucose [cytoplasm] + H+ [cytoplasm] + Phosphate [cytoplasm]

56. L-cysteine transport via ABC system (CYSabc), EC 3.6.3.21
   ATP [cytoplasm] + L-Cysteine [extracellular] + H2O [cytoplasm] -> ADP [cytoplasm] + L-Cysteine [cytoplasm] + H+ [cytoplasm] + Phosphate [cytoplasm]

57. D galactose transport in via proton symport (GALt2)
   D-Galactose [extracellular] + H+ [extracellular] -> D-Galactose [cytoplasm] + H+ [cytoplasm]

58. Chitobiose transport via PTS (CHITOBptsc)
   Chitobiose [extracellular] + Phosphoenolpyruvate [cytoplasm] -> Chitobiose-6-phosphate [cytoplasm] + Pyruvate [cytoplasm]

59. Protein_t
   protein [cytoplasm] -> protein [extracellular]

60. Glycerol-3-phosphate : phosphate antiporter (GLYC3Pt6)
   Glycerol 3-phosphate [extracellular] + Phosphate [cytoplasm] -> Glycerol 3-phosphate [cytoplasm] + Phosphate [extracellular]

61. Acetoin transport via ABC system (ACTNabc)
   R Acetoin [extracellular] + ATP [cytoplasm] + H2O [cytoplasm] -> R Acetoin [cytoplasm] + ADP [cytoplasm] + H+ [cytoplasm] + Phosphate [cytoplasm]

62. Acetoin efflux  via ABC system (ACTNabc1)
   R Acetoin [cytoplasm] + ATP [cytoplasm] + H2O [cytoplasm] -> R Acetoin [extracellular] + ADP [cytoplasm] + H+ [cytoplasm] + Phosphate [cytoplasm]

63. Copper export via ATPase (Cut1), EC 3.6.3.4
   ATP [cytoplasm] + Copper [cytoplasm] + H2O [cytoplasm] -> ADP [cytoplasm] + Copper [extracellular] + H+ [cytoplasm] + Phosphate [cytoplasm]

64. Copper transport via ABC system (Cuabc), EC 3.6.3.4
   ATP [cytoplasm] + Copper [extracellular] + H2O [cytoplasm] -> ADP [cytoplasm] + Copper [cytoplasm] + H+ [cytoplasm] + Phosphate [cytoplasm]